A KEGG organism pathway
Organism: Mycobacterium tuberculosis Erdman = ATCC 35801 (Prokaryotes > Bacteria > Actinomycetota > Mycobacterium)
Genes are placed on KEGG's reference pathway by orthology. The organism may not use every step.

Reaction sequence 1:
(1) D-Fructose 6-phosphate <=> D-Mannose 6-phosphate. D-Mannose 6-phosphate <=> D-Fructose 6-phosphate (R00772, EC 5.3.1.8). Catalysed by mannose-6-phosphate isomerase: manA (ERDMAN_3569).
(2) D-Mannose 6-phosphate <=> D-Mannose 1-phosphate (R01818, EC 5.4.2.8). Catalysed by phosphomannomutase: manB (ERDMAN_3571), pmmB (ERDMAN_3624).
(3) D-Mannose 1-phosphate => GDP-mannose. GTP + D-Mannose 1-phosphate <=> Diphosphate + GDP-mannose (R00885, EC 2.7.7.13). Catalysed by mannose-1-phosphate guanylyltransferase: manB (ERDMAN_3580).

Reaction sequence 2:
(1) GDP-mannose => GDP-4-dehydro-6-deoxy-D-mannose. GDP-mannose <=> GDP-4-dehydro-6-deoxy-D-mannose + H2O (R00888, EC 4.2.1.47). Catalysed by GDPmannose 4,6-dehydratase: gmdA (ERDMAN_1685).
(2) GDP-4-dehydro-6-deoxy-D-mannose <=> GDP-6-deoxy-D-mannose. GDP-6-deoxy-D-mannose + NAD+ <=> GDP-4-dehydro-6-deoxy-D-mannose + NADH + H+ (R03397, EC 1.1.1.281). Catalysed by GDP-4-dehydro-6-deoxy-D-mannose reductase: gca (ERDMAN_0130). Alternatively: GDP-6-deoxy-D-mannose + NADP+ <=> GDP-4-dehydro-6-deoxy-D-mannose + NADPH + H+ (R03399, EC 1.1.1.281). Catalysed by GDP-4-dehydro-6-deoxy-D-mannose reductase: gca.

Further reactions:
- GDP-4-dehydro-6-deoxy-D-mannose => GDP-L-fucose. GDP-L-fucose + NADP+ <=> GDP-4-dehydro-6-deoxy-D-mannose + NADPH + H+ (R05692, EC 1.1.1.271). Catalysed by GDP-L-fucose synthase: epiA (ERDMAN_1686).
- D-Fructose 6-phosphate => D-Fructose 1,6-bisphosphate. ATP + D-Fructose 6-phosphate <=> ADP + D-Fructose 1,6-bisphosphate (R00756, EC 2.7.1.11). Catalysed by 6-phosphofructokinase 2: pfkB (ERDMAN_2241); ATP-dependent phosphofructokinase / diphosphate-dependent phosphofructokinase: pfkA (ERDMAN_3299).
- D-Fructose 1,6-bisphosphate => D-Fructose 6-phosphate. D-Fructose 1,6-bisphosphate + H2O <=> D-Fructose 6-phosphate + Orthophosphate (R00762, EC 3.1.3.11). Catalysed by fructose-1,6-bisphosphatase II: glpX (ERDMAN_1231).
- D-Fructose 6-phosphate <=> D-Fructose 1,6-bisphosphate. Diphosphate + D-Fructose 6-phosphate <=> Orthophosphate + D-Fructose 1,6-bisphosphate (R00764, EC 2.7.1.90). Catalysed by ATP-dependent phosphofructokinase / diphosphate-dependent phosphofructokinase: pfkA.
- D-Fructose 1,6-bisphosphate <=> D-Glyceraldehyde 3-phosphate. D-Fructose 1,6-bisphosphate <=> Glycerone phosphate + D-Glyceraldehyde 3-phosphate (R01068, EC 4.1.2.13). Catalysed by fructose-bisphosphate aldolase, class II: fba (ERDMAN_0403).
- D-Glyceraldehyde 3-phosphate <=> Glycerone phosphate (R01015, EC 5.3.1.1). Catalysed by triosephosphate isomerase (TIM): tpiA (ERDMAN_1596).
- D-Fructose 1-phosphate <=> Glycerone phosphate + D-Glyceraldehyde (R02568, EC 4.1.2.13). Catalysed by fructose-bisphosphate aldolase, class II: fba.
- L-Fuculose 1-phosphate => (S)-Lactaldehyde + Glycerone phosphate. L-Fuculose 1-phosphate <=> Glycerone phosphate + (S)-Lactaldehyde (R02262, EC 4.1.2.17). Catalysed by L-fuculose-phosphate aldolase: fucA (ERDMAN_0800).
- D-Allose 6-phosphate <=> D-Allulose 6-phosphate (R09030, EC 5.3.1.6). Catalysed by ribose 5-phosphate isomerase B: ERDMAN_2713.

Name of this pathway: Fructose and mannose metabolism - Mycobacterium tuberculosis Erdman = ATCC 35801
KEGG pathway mtn00051
Class: Metabolism > Carbohydrate metabolism

Modules complete in this genome:
- GDP-L-Fuc biosynthesis, GDP-Man => GDP-L-Fuc (M01016)
- GDP-Man biosynthesis, Fru-6P => GDP-Man (M01000)
- GDP-D-Rha biosynthesis, GDP-Man => GDP-D-Rha (M01018)
